# Streptomycin biosynthesis - Mesorhizobium sp. PAMC28654
KEGG pathway mesi00521
Organism: Mesorhizobium sp. PAMC28654 (Prokaryotes > Bacteria > Alphaproteobacteria > Mesorhizobium)
Genes are placed on KEGG's reference pathway by orthology. The organism may not use every step.
Only part of this genome's gene assignments is listed here.
Class: Metabolism > Biosynthesis of other secondary metabolites

dTDP-L-Rha biosynthesis, Glc-1P => dTDP-L-Rha (module M00793, complete in this genome)
(1) D-Glucose 1-phosphate => dTDP-glucose. dTTP + D-Glucose 1-phosphate <=> Diphosphate + dTDP-glucose (R02328, EC 2.7.7.24). Catalysed by glucose-1-phosphate thymidylyltransferase: rfbA (LGH82_10565).
(2) dTDP-glucose => dTDP-4-oxo-6-deoxy-D-glucose. dTDP-glucose <=> dTDP-4-oxo-6-deoxy-D-glucose + H2O (R06513, EC 4.2.1.46). Catalysed by dTDP-glucose 4,6-dehydratase: rfbB (LGH82_10555).
(3) dTDP-4-oxo-6-deoxy-D-glucose => dTDP-4-dehydro-beta-L-rhamnose. Reaction R06514.
(4) dTDP-4-dehydro-beta-L-rhamnose => dTDP-L-rhamnose. dTDP-L-rhamnose + NADP+ <=> dTDP-4-dehydro-beta-L-rhamnose + NADPH + H+ (R02777, EC 1.1.1.133). Catalysed by dTDP-4-dehydrorhamnose reductase: rfbD (LGH82_10550).

Further reactions
  D-Glucose 1-phosphate <=> D-Glucose 6-phosphate (R08639, EC 5.4.2.2). Catalysed by phosphoglucomutase: LGH82_10390.
  1D-myo-Inositol 3-phosphate => myo-Inositol. 1D-myo-Inositol 3-phosphate + H2O <=> myo-Inositol + Orthophosphate (R01187, EC 3.1.3.25). Catalysed by myo-inositol-1(or 4)-monophosphatase: LGH82_08640.
  myo-Inositol => 2,4,6/3,5-Pentahydroxycyclohexanone. myo-Inositol + NAD+ <=> 2,4,6/3,5-Pentahydroxycyclohexanone + NADH + H+ (R01183, EC 1.1.1.18). Catalysed by myo-inositol 2-dehydrogenase / D-chiro-inositol 1-dehydrogenase: iolG (LGH82_17070).

Modules complete in this genome
  dTDP-L-Rha biosynthesis, Glc-1P => dTDP-L-Rha (M00793)
